One subsystem of AGORA 1.03 Ruminococcaceae bacterium D16, a genome-scale metabolic model of Ruminococcaceae bacterium D16: 12 reactions and 7 genes.

- 5-amino-1-(5-phospho-D-ribosyl)imidazole-4-carboxylate + H+ -> 5-amino-1-(5-phospho-D-ribosyl)imidazole + CO2 in the cytosol. 5aizc decarboxylase, encoded by 552398.3.peg.2070.
- 5-Hydroxy-2-oxo-4-ureido-2,5-dihydro-1H-imidazole-5-carboxylate + H+ -> (R)-Allantoin + CO2 in the cytosol. R06605 (unclear reaction, KEGG), no gene assigned.
- 5-Hydroxy-2-oxo-4-ureido-2,5-dihydro-1H-imidazole-5-carboxylate + H+ -> Allantoin + CO2 in the cytosol. 2-oxo-4-hydroxy-4-carboxy-5-ureidoimidazoline decarboxylase, no gene assigned.
- 5-Hydroxyisourate + H2O <-> Allantoin + CO2 in the cytosol. RE3352C, no gene assigned.
- H2O + IMP -> Inosine + phosphate in the cytosol. 5-Nucleotidase (IMP) (EC 3.1.3.5, 3.1.3.99), encoded by 552398.3.peg.1149.
- Inosine + phosphate <-> Hypoxanthine + alpha-D-Ribose 1-phosphate in the cytosol. Purine-Nucleoside Phosphorylase (Inosine) (EC 2.4.2.1, 2.4.2.15), encoded by 552398.3.peg.1431 and 552398.3.peg.1980.
- Deoxyinosine + phosphate <-> 2-Deoxy-D-ribose 1-phosphate + Hypoxanthine in the cytosol. Purine-Nucleoside Phosphorylase (Deoxyinosine) (EC 2.4.2.1, 2.4.2.4), encoded by 552398.3.peg.1431 and 552398.3.peg.1980.
- 2-deoxyadenosine + phosphate <-> 2-Deoxy-D-ribose 1-phosphate + Adenine in the cytosol. Purine-Nucleoside Phosphorylase (Deoxyadenosine) (EC 2.4.2.1), encoded by 552398.3.peg.1431 and 552398.3.peg.1980.
- Deoxyguanosine + phosphate <-> 2-Deoxy-D-ribose 1-phosphate + Guanine in the cytosol. Purine-Nucleoside Phosphorylase (Deoxyguanosine) (EC 2.4.2.1, 2.4.2.4), encoded by 552398.3.peg.1431 and 552398.3.peg.1980.
- Guanine + H2O + H+ -> Ammonium + Xanthine in the cytosol. Guanine Deaminase (EC 3.5.4.3), encoded by 552398.3.peg.2113.
- Diphosphate + Xanthosine 5-phosphate <-> 5-Phospho-alpha-D-ribose 1-diphosphate + Xanthine in the cytosol. Xanthine phosphoribosyltransferase, reversible, encoded by 552398.3.peg.1373 or 552398.3.peg.2482.
- Guanosine + phosphate <-> Guanine + alpha-D-Ribose 1-phosphate in the cytosol. Purine-Nucleoside Phosphorylase (Guanosine) (EC 2.4.2.1, 2.4.2.15), encoded by 552398.3.peg.1431 and 552398.3.peg.1980.

Genes: 552398.3.peg.2070, 552398.3.peg.2113, 552398.3.peg.1149, 552398.3.peg.1431, 552398.3.peg.1980, 552398.3.peg.1373, 552398.3.peg.2482

Subsystem: Purine catabolism